bisabolene biosynthesis (engineered) in an organism or community that the file does not name
Subsystem of akk_GCF_018847015.1 (Zhangjyfree/fast-mic-manuscript), a genome-scale metabolic model of an organism or community that the file does not name. It holds 4 reactions and 1 gene.

reaction | equation | compartment | EC | gene rule | PMID
rxn00830_c0: Isopentenyl-diphosphate delta3-delta2-isomerase | Isopentenyldiphosphate <-> DMAPP | cytosol | 5.3.3.2 | - | -
rxn01213_c0: Dimethylallyl-diphosphate:isopentenyl-diphosphate | Isopentenyldiphosphate + DMAPP <-> PPi + H+ + Geranyldiphosphate | cytosol | 2.5.1.1 | NZ_CP072018_1_489 | -
rxn01466_c0: Geranyl-diphosphate:isopentenyl-diphosphate geranyltrans-transferase | Isopentenyldiphosphate + Geranyldiphosphate -> PPi + H+ + Farnesyldiphosphate | cytosol | 2.5.1.10 | NZ_CP072018_1_489 | -
rxn13773_c0: Isopentenyl phosphate isomerase | Isopentenyl phosphate <-> DMAP | cytosol | 5.3.3.2 | - | -